Atrazine degradation in Staphylococcus aureus subsp. aureus M013
Subsystem of Path2Models BMID000000141873, a genome-scale metabolic model of Staphylococcus aureus subsp. aureus M013. It holds 1 reaction and 3 genes.
The model assigns no subsystems; reactions are grouped by the KEGG pathway of their KEGG reaction, so a group may be only a fragment of its pathway. Arrows are two-way because the pipeline did not curate directions.

1. Urea amidohydrolase, EC 3.5.1.5
   2 H(+) + urea + H2O <-> CO(2) + 2 NH4(+)  (intracellular)
   Genes: M013TW_2245 or M013TW_2246 or M013TW_2247

Genes: M013TW_2245, M013TW_2246, M013TW_2247